KBase model GCF_001951175.1: Oxidative Phosphorylation
Organism: Companilactobacillus crustorum
9 reactions and 7 genes.
The model file names no subsystems; reactions are grouped by the subsystem or pathway that their identifiers have in BiGG, VMH, KEGG or MetaCyc, so a group may be only a fragment of its pathway.

1. hydrogenase (ubiquinone-8: 2 protons), EC 1.18.99.1
   2 H+ [cytosol] + H2 [cytosol] + Ubiquinone-8 [cytosol] => 2 H+ [extracellular space] + Ubiquinol-8 [cytosol]
   Genes: BI355_RS00195

2. quinone reductase, EC 1.6.5.2, 1.6.5.3
   NADH + H+ + 2-Demethylmenaquinone 8 => NAD + 2-Demethylmenaquinol 8  (cytosol)
   Genes: BI355_RS00135

3. NADH dehydrogenase (demethylmenaquinone-8 & 2.8 protons), EC 1.6.5.3
   NADH [cytosol] + 3.8 H+ [cytosol] + 2-Demethylmenaquinone 8 [cytosol] <=> NAD [cytosol] + 2.8 H+ [extracellular space] + 2-Demethylmenaquinol 8 [cytosol]
   Genes: BI355_RS01825

4. lactate oxidation, EC 1.1.2.3
   L-Lactate + Ubiquinone-8 => Pyruvate + Ubiquinol-8  (cytosol)
   Genes: BI355_RS01925 and BI355_RS01135

5. NADH dehydrogenase (menaquinone-8 & 0 protons), EC 1.6.5.3
   NADH + H+ + Menaquinone 8 => NAD + Menaquinol 8  (cytosol)
   Genes: BI355_RS00135

6. cytochrome oxidase bd (menaquinol-8: 2 protons)
   0.5 O2 [cytosol] + 2 H+ [cytosol] + Menaquinol 8 [cytosol] => H2O [cytosol] + 2 H+ [extracellular space] + Menaquinone 8 [cytosol]
   Genes: BI355_RS00195 or BI355_RS00190

7. NADH dehydrogenase (menaquinone-8 & 2 protons), EC 1.6.5.3
   NADH [cytosol] + 3 H+ [cytosol] + Menaquinone 8 [cytosol] => NAD [cytosol] + 2 H+ [extracellular space] + Menaquinol 8 [cytosol]
   Genes: BI355_RS01825

8. glycerol-3-phosphate dehydrogenase (menaquinone-8), EC 1.1.99.5
   Glycerol-3-phosphate + Menaquinone 8 => Glycerone-phosphate + Menaquinol 8  (cytosol)
   Genes: BI355_RS01845

9. L-Lactate dehydrogenase (menaquinone), EC 1.1.2.3
   L-Lactate + Menaquinone 8 => Pyruvate + Menaquinol 8  (cytosol)
   Genes: BI355_RS01925 and BI355_RS01135